Phosphonate and phosphinate metabolism in Lactiplantibacillus plantarum
Subsystem of Lactobacillus plantarum strain Nizo2891 (Tjmoutinho/Lactobacillus), a genome-scale metabolic model of Lactiplantibacillus plantarum. It holds 3 reactions and 3 genes.
The model file names no subsystems; reactions are grouped by the subsystem or pathway that their identifiers have in BiGG, VMH, KEGG or MetaCyc, so a group may be only a fragment of its pathway.

reaction | equation | compartment | EC | gene rule | PMID
rxn02961_c: CTP:ethanolamine-phosphate cytidylyltransferase | CTP + Ciliatine <-> PPi + H+ + CMPciliatine | cytosol | 2.7.7.14 | 1590_._220_._peg_._394 | -
rxn02900_c: (2-Aminoethyl)phosphonate:pyruvate aminotransferase | Pyruvate + Ciliatine <-> L-Alanine + Phosphonoacetaldehyde | cytosol | 2.6.1.37 | 1590_._220_._peg_._685 | -
rxn00537_c: 2-Phosphonoacetaldehyde phosphonohydrolase | H2O + Phosphonoacetaldehyde -> Phosphate + H+ + Acetaldehyde | cytosol | 3.11.1.1 | 1590_._220_._peg_._686 | -

Genes: 1590_._220_._peg_._394, 1590_._220_._peg_._686, 1590_._220_._peg_._685